SRR9205876.asm1 (Gibbons-Lab/2021_microbiome_course_data): Heavy Metal Tolerance
Organism: an organism or community that the file does not name
4 reactions and 2 genes.
The model file names no subsystems; reactions are grouped by the subsystem or pathway that their identifiers have in BiGG, VMH, KEGG or MetaCyc, so a group may be only a fragment of its pathway.

reaction | equation | compartment | EC | gene rule | PMID
Cadmium  Cd2  transport out via proton antiport  cytosolexternal | Cadmium [cytosol] + H+ [periplasm] -> Cadmium [extracellular space] + H+ [cytosol] | several | - | k141_53_54 | -
Cadmium  Cd2  transport out via proton antiport  periplasmexternal | Cadmium [periplasm] + H+ [periplasm] -> Cadmium [extracellular space] + H+ [cytosol] | several | - | k141_53_54 | -
Zinc  Zn2  transport out via proton antiport  cytosolexternal | H+ [periplasm] + Zinc [cytosol] -> H+ [cytosol] + Zinc [extracellular space] | several | - | k141_33_44 or k141_53_54 | -
Zinc  Zn2  transport out via proton antiport  periplasmexternal | H+ [periplasm] + Zinc [periplasm] -> H+ [cytosol] + Zinc [extracellular space] | several | - | k141_33_44 or k141_53_54 | -

Genes: k141_53_54, k141_33_44